Erythranthe_guttata_SEED_model (dengxiao01/model_contorl): Phenylpropanoid biosynthesis
Organism: Erythranthe guttata
32 reactions and 22 genes.
The model file names no subsystems; reactions are grouped by the subsystem or pathway that their identifiers have in BiGG, VMH, KEGG or MetaCyc, so a group may be only a fragment of its pathway.

- NADPH + H+ + 4-Coumaroyl-CoA ⇌ NADP + CoA + p-Coumaraldehyde in the cytosol_0. 4 Hydroxycinnamyl aldehyde NADP plus oxidoreductase CoA hydroxycinnamoylating (EC 1.2.1.44), encoded by Migut.D01122.1.
- NADPH + H+ + p-Coumaraldehyde ⇌ NADP + p-Coumaryl alcohol in the cytosol_0. 4-Coumaryl alcohol:NADP+ oxidoreductase (EC 1.1.1.195), encoded by Migut.L00047.1 or Migut.H02275.1 or Migut.K00888.1 or Migut.B00391.1 or Migut.K00889.1 or Migut.K00815.1.
- ATP + CoA + Caffeate → PPi + AMP + H+ + Caffeoyl-CoA in the cytosol_0. Caffeate CoA ligase AMP forming (EC 6.2.1.12), encoded by Migut.F00944.1 or Migut.F00095.1 or Migut.I00644.1 or Migut.D01162.1.
- Quinate + Caffeoyl-CoA → CoA + Chlorogenate in the cytosol_0. Caffeoyl CoA quinate O 3 4 dihydroxycinnamoyltransferase (EC 2.3.1.133, 2.3.1.99, 3.1.2.-), encoded by Migut.I00679.1.
- Caffeoyl-CoA + Shikimate → CoA + (3R,4R,5R)-5-{[(2E)-3-(3,4-dihydroxyphenyl)prop-2-enoyl]oxy}-3,4-dihydroxycyclohex-1-ene-1-carboxylate in the cytosol_0. RXN-2621 (EC 3.1.2.-), encoded by Migut.I00679.1.
- ATP + CoA + (E)-Cinnamate → PPi + AMP + H+ + Cinnamoyl-CoA in the cytosol_0. trans-Cinnamate:CoA ligase (AMP-forming) (EC 6.2.1.-, 6.2.1.12), encoded by unknown gene.
- 4-Coumaroyl-CoA + Shikimate → CoA + 4-Coumaroylshikimate in the cytosol_0. 4-Coumaroyl-CoA:shikimate O-(hydroxycinnamoyl)transferase (EC 2.3.1.133), encoded by Migut.I00679.1.
- NADPH + O2 + H+ + 4-Coumaroylshikimate → H2O + NADP + (3R,4R,5R)-5-{[(2E)-3-(3,4-dihydroxyphenyl)prop-2-enoyl]oxy}-3,4-dihydroxycyclohex-1-ene-1-carboxylate in the cytosol_0. RXN-2581 (EC 1.14.13.36), encoded by Migut.N01866.1 or Migut.N01865.1 or Migut.J01619.1 or Migut.N01863.1 or Migut.J01620.1 or Migut.N01864.1.
- NADP + Coniferol ⇌ NADPH + H+ + Ferulaldehyde in the cell_Wall_0. coniferyl alcohol:NADP+ oxidoreductase (EC 1.1.1.194, 1.1.1.195), encoded by Migut.L00047.1 or Migut.H02275.1 or Migut.K00888.1 or Migut.B00391.1 or Migut.K00889.1 or Migut.K00815.1.
- S-Adenosyl-L-methionine + Caffeate ⇌ S-Adenosyl-homocysteine + H+ + Ferulate in the cytosol_0. S Adenosyl L methionine 3 4 dihydroxy trans cinnamate 3 O methyltransferase (EC 2.1.1.68), encoded by unknown gene.
- S-Adenosyl-L-methionine + 5-Hydroxyferulate ⇌ S-Adenosyl-homocysteine + H+ + Sinapate in the cytosol_0. S Adenosyl L methionine 3 4 dihydroxy trans cinnamate 3 O methyltransferase (EC 2.1.1.68), encoded by unknown gene.
- S-Adenosyl-L-methionine + 5-Hydroxyconiferaldehyde ⇌ S-Adenosyl-homocysteine + H+ + Sinapaldehyde in the cytosol_0. S adenosyl L methionine 3 4 dihydroxy trans cinnamate 3 O methyltransferase (EC 2.1.1.68), encoded by unknown gene.
- NADPH + H+ + Sinapaldehyde ⇌ NADP + Sinapyl alcohol in the cytosol_0. Sinapyl alcohol:NADP+ oxidoreductase (EC 1.1.1.195), encoded by Migut.L00047.1 or Migut.H02275.1 or Migut.K00888.1 or Migut.B00391.1 or Migut.K00889.1 or Migut.K00815.1.
- UDP-glucose + Sinapyl alcohol ⇌ UDP + Syringin in the cytosol_0. UDPglucose:coniferyl-alcohol 4'-beta-D-glucosyltransferase (EC 2.4.1.111), encoded by unknown gene.
- H2O + NADP + Sinapaldehyde ⇌ NADPH + 2 H+ + Sinapate in the cytosol_0. sinapoyl aldehyde:NADP oxidoreductase (EC 1.2.1.68), encoded by Migut.K00457.1.
- ATP + CoA + Ferulate → PPi + AMP + H+ + Feruloyl-CoA in the cytosol_0. Ferulate:CoA ligase (AMP-forming) (EC 6.2.1.12, 6.2.1.34), encoded by Migut.F00944.1 or Migut.F00095.1 or Migut.I00644.1 or Migut.D01162.1.
- NADP + CoA + Ferulaldehyde ⇌ NADPH + H+ + Feruloyl-CoA in the cytosol_0. Coniferyl aldehyde NADP plus oxidoreductase CoA feruloylating (EC 1.2.1.44), encoded by Migut.D01122.1.
- NADPH + O2 + H+ + Ferulate → H2O + NADP + 5-Hydroxyferulate in the cytosol_0. rxn02554 (EC 1.14.13.-), encoded by Migut.N01275.1 or Migut.L00034.1 or Migut.H02485.1.
- H2O + NAD + Ferulaldehyde ⇌ NADH + 2 H+ + Ferulate in the cytosol_0. Coniferyl aldehyde:NAD oxidoreductase (EC 1.2.1.68), encoded by Migut.K00457.1.
- H2O + NADP + Ferulaldehyde ⇌ NADPH + 2 H+ + Ferulate in the cytosol_0. Coniferyl aldehyde:NADP oxidoreductase (EC 1.2.1.68), encoded by Migut.K00457.1.
- NADPH + O2 + H+ + Ferulate → H2O + NADP + 5-Hydroxyferulate in the endoplasmic_Reticulum_0. rxn02554 (EC 1.14.13.-), encoded by Migut.N01275.1 or Migut.L00034.1 or Migut.H02485.1.
- NADPH + H+ + Sinapaldehyde ⇌ NADP + Sinapyl alcohol in the cell_Wall_0. Sinapyl alcohol:NADP+ oxidoreductase (EC 1.1.1.195), encoded by Migut.L00047.1 or Migut.H02275.1 or Migut.K00888.1 or Migut.B00391.1 or Migut.K00889.1 or Migut.K00815.1.
- NADPH + H+ + p-Coumaraldehyde ⇌ NADP + p-Coumaryl alcohol in the cell_Wall_0. 4-Coumaryl alcohol:NADP+ oxidoreductase (EC 1.1.1.195), encoded by Migut.L00047.1 or Migut.H02275.1 or Migut.K00888.1 or Migut.B00391.1 or Migut.K00889.1 or Migut.K00815.1.
- NADPH + O2 + H+ + p-Coumaroyl quinic acid → H2O + NADP + Chlorogenate in the endoplasmic_Reticulum_0. trans 5 O 4 coumaroyl D quinate NADPH oxygen oxidoreductase 3 hydorxylating r0 (EC 1.14.13.36), encoded by Migut.N01866.1 or Migut.N01865.1 or Migut.J01619.1 or Migut.N01863.1 or Migut.J01620.1 or Migut.N01864.1.
- NADPH + O2 + H+ + Ferulaldehyde → H2O + NADP + 5-Hydroxyconiferaldehyde in the endoplasmic_Reticulum_0. rxn04426 (EC 1.14.13.-), encoded by Migut.N01275.1 or Migut.L00034.1 or Migut.H02485.1.
- 4-Coumaroyl-CoA + Quinate → CoA + p-Coumaroyl quinic acid in the cytosol_0. p-coumaroyl-CoA:quinate hydroxycinnamoyltransferase (EC 2.3.1.133), encoded by Migut.I00679.1.
- NADPH + O2 + H+ + p-Coumaroyl quinic acid → H2O + NADP + Chlorogenate in the cytosol_0. trans 5 O 4 coumaroyl D quinate NADPH oxygen oxidoreductase 3 hydorxylating (EC 1.14.13.36), encoded by Migut.N01866.1 or Migut.N01865.1 or Migut.J01619.1 or Migut.N01863.1 or Migut.J01620.1 or Migut.N01864.1.
- NADPH + O2 + H+ + 4-Coumaroylshikimate → H2O + NADP + (3R,4R,5R)-5-{[(2E)-3-(3,4-dihydroxyphenyl)prop-2-enoyl]oxy}-3,4-dihydroxycyclohex-1-ene-1-carboxylate in the endoplasmic_Reticulum_0. RXN-2581 (EC 1.14.13.36), encoded by Migut.N01866.1 or Migut.N01865.1 or Migut.J01619.1 or Migut.N01863.1 or Migut.J01620.1 or Migut.N01864.1.
- NADP + Coniferol ⇌ NADPH + H+ + Ferulaldehyde in the cytosol_0. coniferyl alcohol:NADP+ oxidoreductase (EC 1.1.1.194, 1.1.1.195), encoded by Migut.L00047.1 or Migut.H02275.1 or Migut.K00888.1 or Migut.B00391.1 or Migut.K00889.1 or Migut.K00815.1.
- NADPH + O2 + H+ + Ferulaldehyde → H2O + NADP + 5-Hydroxyconiferaldehyde in the cytosol_0. rxn04426 (EC 1.14.13.-), encoded by Migut.N01275.1 or Migut.L00034.1 or Migut.H02485.1.
- UDP-glucose + Coniferol ⇌ UDP + Coniferin in the cytosol_0. UDPglucose:coniferyl-alcohol 4'-beta-D-glucosyltransferase (EC 2.4.1.111), encoded by unknown gene.
- H2O + Coniferin → beta-D-Glucose + Coniferol in the cytosol_0. Coniferin beta D glucosidase (EC 3.2.1.126), encoded by unknown gene.

Genes: Migut.D01122.1, Migut.F00944.1, Migut.F00095.1, Migut.I00644.1, Migut.D01162.1, Migut.I00679.1, Migut.L00047.1, Migut.H02275.1, Migut.K00888.1, Migut.B00391.1, Migut.K00889.1, Migut.K00815.1, Migut.N01275.1, Migut.L00034.1, Migut.H02485.1, Migut.N01866.1, Migut.N01865.1, Migut.J01619.1, Migut.N01863.1, Migut.J01620.1, Migut.N01864.1, Migut.K00457.1